iRJ1321_auto (svooss/iSO1949_N_oceanica-GEM): Carbohydrate metabolism: Ascorbate and aldarate metabolism
Organism: an organism or community that the file does not name
14 reactions and 11 genes.

reaction | equation | compartment | EC | gene rule | PMID
NanoG0336: l-gulonolactone oxidase | Oxygen + L-Gulono-1,4-lactone -> H+ + Hydrogen peroxide + Ascorbate | cytoplasm | 1.1.3.8 | Naga_100039g19 | -
NanoG0347: l-ascorbate peroxidase | H+ + Hydrogen peroxide + Ascorbate -> 2 H2O + Dehydroascorbate | cytoplasm | 1.11.1.11 | Naga_100005g10 or Naga_101473g1 | -
NanoG0337: gdp-mannose 3,5-epimerase | GDP-mannose <-> GDP-L-galactose | cytoplasm | 5.1.3.18 | Naga_100063g17 | -
NanoG0345: gdp-l-galactose phosphorylase | Orthophosphate + GDP-L-galactose -> H+ + beta-L-Galactose 1-phosphate + Guanosine 5-diphosphate | cytoplasm | 2.7.7.69 | Naga_100136g3 | -
NanoG0344: l-galactose-1-phosphate phosphatase/inositol or phosphatidylinositol phosphatase | H2O + beta-L-Galactose 1-phosphate -> Orthophosphate + D-Galactose | cytoplasm | 3.1.3.93 | Naga_100062g32 or Naga_101411g2 | -
NanoG0338: 2-dehydro-3-deoxyglucarate aldolase | 2-Dehydro-3-deoxy-D-glucarate <-> Pyruvate + 2-Hydroxy-3-oxopropanoate | cytoplasm | 4.1.2.20 | Naga_101448g1 | -
NanoG0339: 2-dehydro-3-deoxyglucarate aldolase | 5-Dehydro-4-deoxy-D-glucarate <-> Pyruvate + 2-Hydroxy-3-oxopropanoate | cytoplasm | 4.1.2.20 | Naga_101448g1 | -
NanoG0341: L-galactonolactone dehydrogenase | L-Galactono-1,4-lactone + 2 Ferricytochrome c -> 3 H+ + Ascorbate + 2 Ferrocytochrome c | chloroplast | 1.3.2.3 | Naga_100087g11 | -
NanoG0342: L-ascorbate peroxidase | 2 H+ + Hydrogen peroxide + 2 Ascorbate -> 2 H2O + 2 Monodehydroascorbate | chloroplast | 1.11.1.11 | Naga_100005g10 or Naga_101473g1 | -
NanoG0348: l-ascorbate peroxidase | H+ + Hydrogen peroxide + Ascorbate -> 2 H2O + Dehydroascorbate | chloroplast | 1.11.1.11 | Naga_100005g10 or Naga_101473g1 | -
NanoG0350: glutathione dehydrogenase (ascorbate) | Dehydroascorbate + 2 Reduced Glutathione -> H+ + Ascorbate + Oxidised Glutathione | chloroplast | 1.8.5.1 | Naga_100024g18 | -
NanoG0343: L-gulono-1,4-lactone:oxygen 2-oxidoreductase | Oxygen + L-Gulono-1,4-lactone -> Hydrogen peroxide + L-xylo-Hexulonolactone | cytoplasm | 1.1.3.8 | Naga_100039g19 | -
NanoG0346: gluconolactonase | H2O + L-Gulono-1,4-lactone -> H+ + L-Gulonate | cytoplasm | 3.1.1.17 | Naga_100317g1 | -
NanoG0349: l-ascorbate peroxidase | H+ + Ascorbate + Hydrogen peroxide -> 2 H2O + Dehydroascorbate | mitochondrion | 1.11.1.11 | Naga_100005g10 or Naga_101473g1 | -